AAA023J06_SEED_model (celawson87/reverseEcology): Galactose metabolism
Organism: an organism or community that the file does not name
5 reactions and 3 genes.
The model file names no subsystems; reactions are grouped by the subsystem or pathway that their identifiers have in BiGG, VMH, KEGG or MetaCyc, so a group may be only a fragment of its pathway.

- UDP-glucose <=> UDP-galactose in the cytosol_0. UDPglucose 4-epimerase (EC 5.1.3.2), encoded by kb|g.261661.CDS.4 or kb|g.261661.CDS.620.
- Manninotriose + H2O => Melibiose + Galactose in the cytosol_0. rxn03838 (EC 3.2.1.22), encoded by kb|g.261661.CDS.710.
- H2O + Melibiose <=> D-Glucose + Galactose in the cytosol_0. alpha-D-Glucoside glucohydrolase (EC 3.2.1.22), encoded by kb|g.261661.CDS.710.
- H2O + Stachyose => Melitose + Galactose in the cytosol_0. a-galactosidase (stachyose) (EC 3.2.1.22), encoded by kb|g.261661.CDS.710.
- H2O + Melitose => Sucrose + Galactose in the cytosol_0. Raffinose galactohydrolase (EC 3.2.1.22), encoded by kb|g.261661.CDS.710.